beta-Alanine metabolism in Selenomonas bovis (metagenomic species pangenome msp_0714c)
Subsystem of Gut microbiome atlas model msp_0714c, a genome-scale metabolic model of Selenomonas bovis (metagenomic species pangenome msp_0714c). It holds 3 reactions.
The model file names no subsystems; reactions are grouped by the subsystem or pathway that their identifiers have in BiGG, VMH, KEGG or MetaCyc, so a group may be only a fragment of its pathway.

1. L-Aspartate 1-carboxy-lyase, EC 4.1.1.11, 4.1.1.15
   L-Aspartate + H+ => CO2 + beta-Alanine  (cytosol)

2. 3-Aminopropanoate:2-oxoglutarate aminotransferase, EC 2.6.1.19, 2.6.1.55
   2-Oxoglutarate + beta-Alanine <=> L-Glutamate + 3-Oxopropanoate  (cytosol)

3. (R)-Pantoate:beta-alanine ligase (AMP-forming), EC 6.3.2.1
   ATP + beta-Alanine + Pantoate => PPi + AMP + PAN  (cytosol)